One subsystem of AGORA2 Aggregatibacter aphrophilus W10433, a genome-scale metabolic model of Aggregatibacter aphrophilus W10433, version 2.01: 4 reactions and 3 genes.

- Dimethylallyl diphosphate + Isopentenyl diphosphate → Geranyl diphosphate + Diphosphate in the cytosol. Dimethylallyltranstransferase (EC 2.5.1.1), encoded by unknown genes and Aggregatibacter_aphrophilus_W10433__.RAST.CDS.2186 and Aggregatibacter_aphrophilus_W10433__.RAST.CDS.1589.
- Geranyl diphosphate + Isopentenyl diphosphate → Farnesyl diphosphate + Diphosphate in the cytosol. Geranyltranstransferase (EC 2.5.1.10), encoded by Aggregatibacter_aphrophilus_W10433__.RAST.CDS.2186 and unknown genes and Aggregatibacter_aphrophilus_W10433__.RAST.CDS.1589.
- Farnesyl diphosphate + Isopentenyl diphosphate → 2-trans,6-trans,10-trans-geranylgeranyl diphosphate(3-) + Diphosphate in the cytosol. Farnesyltranstransferase (EC 2.5.1.29), encoded by Aggregatibacter_aphrophilus_W10433__.RAST.CDS.2186.
- Farnesyl diphosphate + Isopentenyl diphosphate → Diphosphate + trans,trans,cis-Geranylgeranyl diphosphate in the cytosol. Farnesyltranstransferase (Trans, Trans, Cis-Geranylgeranyl Diphosphate-Generating) (EC 2.5.1.-), encoded by Aggregatibacter_aphrophilus_W10433__.RAST.CDS.97.

Genes: Aggregatibacter_aphrophilus_W10433__.RAST.CDS.2186, Aggregatibacter_aphrophilus_W10433__.RAST.CDS.1589, Aggregatibacter_aphrophilus_W10433__.RAST.CDS.97

Subsystem: Cholesterol metabolism